Alternate Carbon and Nitrogen source, Amines and Polyamines Metabolism in an organism or community that the file does not name
Subsystem of 1080_or_mb1_mdr_rdr_dp_mb2_lib_bz_fix (JorgeAEP/JorgeEspejel_MasterThesis), a genome-scale metabolic model of an organism or community that the file does not name. It holds 17 reactions and 9 genes.
The model file names no subsystems; reactions are grouped by the subsystem or pathway that their identifiers have in BiGG, VMH, KEGG or MetaCyc, so a group may be only a fragment of its pathway.

- Betaine aldehyde + H2O + Nicotinamide adenine dinucleotide phosphate → Glycine betaine + 2 H+ + Nicotinamide adenine dinucleotide phosphate - reduced in the cytosol. Betaine-aldehyde dehydrogenase (EC 1.2.1.8), encoded by NOCFIE_03037.
- Glycine betaine + H2O + O2 → N,N-Dimethylglycine + Formaldehyde + Hydrogen peroxide in the cytosol. Glycine betaine demethylase, no gene assigned.
- N,N-Dimethylglycine + H2O + Nicotinamide adenine dinucleotide ⇌ Formaldehyde + H+ + Nicotinamide adenine dinucleotide - reduced + Sarcosine in the cytosol. Dimethylglycine dehydrogenase, encoded by NOCFIE_01587.
- O2 + Sarcosine + 5,6,7,8-Tetrahydrofolate → Glycine + Hydrogen peroxide + 5,10-Methylenetetrahydrofolate in the cytosol. Sarcosine oxidase  tetrahydrofolate dependent, encoded by NOCFIE_00853.
- Choline sulfate + H2O → Choline + H+ + Sulfate in the cytosol. CHOLINE-SULFATASE-RXN (EC 3.1.6.6), encoded by NOCFIE_02584.
- Creatine cytosol + H2O → Sarcosine + Urea in the cytosol. Creatinase, encoded by NOCFIE_02807.
- Gamma glutamyl gamma delta Aminovalerate acid + H2O → 5-Aminopentanoate + L-Glutamate in the cytosol. Gamma glutamyl delta amino valeric acid hydrolase, encoded by NOCFIE_02136 or NOCFIE_02904.
- 1,5-Diaminopentane + ATP + L-Glutamate → ADP + Gamma glutamyl cadaverine synthase + H+ + Phosphate in the cytosol. Gamma glutamyl cadaverine synthase, encoded by NOCFIE_02135.
- Gamma glutamyl cadaverine synthase + H2O + O2 → Gamma glutamyl delta Aminopentanal + Hydrogen peroxide + Ammonium in the cytosol. Gamma glutamyl cadaverine oxidase, encoded by NOCFIE_02134.
- Gamma glutamyl delta Aminopentanal + H2O + Nicotinamide adenine dinucleotide ⇌ Gamma glutamyl gamma delta Aminovalerate acid + 2 H+ + Nicotinamide adenine dinucleotide - reduced in the cytosol. Gamma glutamyl delta aminovalerate dehydrogenase, encoded by NOCFIE_03037.
- 1 3 Diaminopropane + ATP + L-Glutamate → ADP + Gamma glutamyl diaminopropane + H+ + Phosphate in the cytosol. Gamma glutamyl diaminopropane synthase, encoded by NOCFIE_02135.
- Gamma glutamyl diaminopropane + H2O + O2 → Gamma glutamyl beta Aminopropion aldehyde + Hydrogen peroxide + Ammonium in the cytosol. Gamma glutamyl diaminopropane oxidase, no gene assigned.
- Gamma glutamyl beta Aminopropion aldehyde + H2O + Nicotinamide adenine dinucleotide ⇌ Gamma glutamyl gamma beta Aminopropionate + 2 H+ + Nicotinamide adenine dinucleotide - reduced in the cytosol. Gamma glutamyl beta aminopropionate dehydrogenase, encoded by NOCFIE_03037.
- Gamma glutamyl gamma beta Aminopropionate + H2O → Beta-Alanine + L-Glutamate in the cytosol. Gamma glutamyl beta aminopropionic acid hydrolase, encoded by NOCFIE_02136 or NOCFIE_02904.
- ATP + L-Glutamate + Spermidine → ADP + Gamma glutamyl spermidine + H+ + Phosphate in the cytosol. Gamma glutamyl spermidine synthase, no gene assigned.
- Gamma glutamyl spermidine + H2O + O2 → 1 3 Diaminopropane + Gamma-glutamyl-gamma-butyraldehyde + Hydrogen peroxide in the cytosol. Gamma glutamyl spermidine oxidase, encoded by NOCFIE_02134.
- Gamma-glutamyl-gamma-butyraldehyde + H2O + Nicotinamide adenine dinucleotide ⇌ Gamma-glutamyl-gamma aminobutyric acid + 2 H+ + Nicotinamide adenine dinucleotide - reduced in the cytosol. Gamma glutamyl gamma aminobutyric acid dehydrogenase, encoded by NOCFIE_03037.